map00630 in Lactiplantibacillus plantarum WCFS1
Subsystem of LPL_AU2 (Devlin-Moyer/macaw), a genome-scale metabolic model of Lactiplantibacillus plantarum WCFS1. It holds 11 reactions and 12 genes.

reaction | equation | compartment | EC | gene rule | PMID
Hydroxypyruvate reductase (NADH) | Hydroxypyruvate + H+ + NADH => NAD+ + (R)-Glycerate | cytosol | 1.1.1.26, 1.1.1.29, 1.1.1.81 | lp_0785 | -
Tartronate semialdehyde reductase | 2-Hydroxy-3-oxopropanoate + H+ + NADH <=> (R)-Glycerate + NAD+ | cytosol | 1.1.1, 1.1.1.60 | lp_2548 | -
Glycerate kinase | (R)-Glycerate + ATP C10H12N5O13P3 => 3-Phospho-D-glycerate + H+ + ADP C10H12N5O10P2 | cytosol | 2.7.1.31 | lp_3266 | -
Glycolaldehyde dehydrogenase | Glycolaldehyde + NAD+ + H2O => 2 H+ + NADH + Glycolate C2H3O3 | cytosol | 1.2.1.21 | (lp_0047) or (lp_3092) | -
Glycolate oxidase | Glycolate C2H3O3 + O2 => Glyoxylate + Hydrogen peroxide | cytosol | 1.1.3.15 | lp_0291 | -
Glutamine synthetase | L-Glutamate + ATP C10H12N5O13P3 + Ammonium => ADP C10H12N5O10P2 + L-Glutamine + H+ + Phosphate | cytosol | 6.3.1.2 | lp_1581 | -
Glycine hydroxymethyltransferase, reversible | 5,6,7,8-Tetrahydrofolate + L-Serine <=> H2O + Glycine + 5,10-Methylenetetrahydrofolate | cytosol | 2.1.2.1 | lp_2375 | -
Catalase | 2 Hydrogen peroxide => 2 H2O + O2 | cytosol | 1.11.1.21, 1.11.1.6 | lp_3578 | -
Lacaldehyde reductase (S-propane-1,2-diol forming) | H+ + L-Lactaldehyde + NADH <=> (S)-Propane-1,2-diol + NAD+ | cytosol | 1.1.1.77 | lp_3051 | -
Malate dehydrogenase | L-Malate + NAD+ <=> Oxaloacetate + H+ + NADH | cytosol | 1.1.1.299, 1.1.1.37 | lp_3150 | -
Phosphoglycolate phosphatase | 2-Phosphoglycolate + H2O => Glycolate C2H3O3 + Phosphate | cytosol | 3.1.3.18 | lp_3078 | -